Cardiolipin Biosynthesis CL(14:0/21:0/i-21:0/22:0) (SMP0202469)

Organism: Homo sapiens
Category: Metabolic

Summary
Cardiolipin (CL) is an important component of the inner mitochondrial membrane where it constitutes about 20% of the total lipid composition. It is essential for the optimal function of numerous enzymes that are involved in mitochondrial energy metabolism (Wikipedia). Cardiolipin biosynthesis occurs mainly in the mitochondria, but there also exists an alternative synthesis route for CDP-diacylglycerol that takes place in the endoplasmic reticulum. This second route may supplement this pathway. All membrane-localized enzymes are coloured dark green in the image. First, dihydroxyacetone phosphate (or glycerone phosphate) from glycolysis is used by the cytosolic enzyme glycerol-3-phosphate dehydrogenase [NAD(+)] to synthesize sn-glycerol 3-phosphate. Second, the mitochondrial outer membrane enzyme glycerol-3-phosphate acyltransferase esterifies an acyl-group to the sn-1 position of sn-glycerol 3-phosphate to form 1-acyl-sn-glycerol 3-phosphate (lysophosphatidic acid or LPA). Third, the enzyme 1-acyl-sn-glycerol-3-phosphate acyltransferase converts LPA into phosphatidic acid (PA or 1,2-diacyl-sn-glycerol 3-phosphate) by esterifying an acyl-group to the sn-2 position of the glycerol backbone. PA is then transferred to the inner mitochondrial membrane to continue cardiolipin synthesis. Fourth, magnesium-dependent phosphatidate cytidylyltransferase catalyzes the conversion of PA into CDP-diacylglycerol. Fifth, CDP-diacylglycerol--glycerol-3-phosphate 3-phosphatidyltransferase synthesizes phosphatidylglycerophosphate (PGP). Sixth, phosphatidylglycerophosphatase and protein-tyrosine phosphatase dephosphorylates PGP to form phosphatidylglycerol (PG). Last, cardiolipin synthase catalyzes the synthesis of cardiolipin by transferring a phosphatidyl group from a second CDP-diacylglycerol to PG. It requires a divalent metal cation cofactor.

References
PMID 16678169, PMID 21173190, PMID 22409430, PMID 18238778, PMID 16460752, PMID 24549054, PMID 7772607, PMID 14702039, PMID 17974005